Transport in an organism or community that the file does not name
Subsystem of L_lactis_fbc (behzadk/ParaGEM), a genome-scale metabolic model of an organism or community that the file does not name. It holds 76 reactions and 69 genes.
The model file names no subsystems; reactions are grouped by the subsystem or pathway that their identifiers have in BiGG, VMH, KEGG or MetaCyc, so a group may be only a fragment of its pathway.

reaction | equation | compartment | EC | gene rule | PMID
2HXMPt6: 2  hydroxymethyl phenol transport inout via proton symport | H+ [extracellular space] + 2 Hydroxymethyl phenol [extracellular space] ⇌ H+ [cytosol] + 2 Hydroxymethyl phenol [cytosol] | several | - | - | -
2PGLYCt6: 2 Phosphoglycolate transport inout via proton symport | H+ [extracellular space] + 2-Phosphoglycolate [extracellular space] ⇌ 2-Phosphoglycolate [cytosol] + H+ [cytosol] | several | - | - | -
ABTt_1: L arabinitol transport via passive diffusion | L Arabinitol [extracellular space] ⇌ L Arabinitol [cytosol] | several | - | - | -
ARBt2r: L-arabinose transport via proton symport | L-Arabinose [extracellular space] + H+ [extracellular space] ⇌ L-Arabinose [cytosol] + H+ [cytosol] | several | - | AAK05604_1 | -
ARBTpts: Arbutin transport via PEPPyr PTS | Phosphoenolpyruvate [cytosol] + Arbutin [extracellular space] → Arbutin 6-phosphate [cytosol] + Pyruvate [cytosol] | several | - | AAK04215_1 and AAK04216_1 and AAK04525_1 | -
CA2abc1: Calcium efflux  via ABC system | ATP [cytosol] + Calcium [cytosol] + H2O [cytosol] → ADP [cytosol] + H+ [cytosol] + Phosphate [cytosol] + Calcium [extracellular space] | several | 3.6.3, 3.6.3.8 | AAK04776_1 | -
CD2abc1: Cadmium transport out via ABC system | ATP [cytosol] + Cadmium [cytosol] + H2O [cytosol] → ADP [cytosol] + H+ [cytosol] + Phosphate [cytosol] + Cadmium [extracellular space] | several | 3.6.3.46 | AAK04193_1 or AAK06100_1 | -
CD2t4: Cadminum transport out via antiport | Cadmium [cytosol] + H+ [extracellular space] + Potassium [extracellular space] → H+ [cytosol] + Potassium [cytosol] + Cadmium [extracellular space] | several | - | AAK05705_1 | -
CHLabc: Choline transport via ABC system | ATP [cytosol] + H2O [cytosol] + Choline [extracellular space] → ADP [cytosol] + Choline [cytosol] + H+ [cytosol] + Phosphate [cytosol] | several | - | AAK04945_1 and AAK04946_1 | -
COabc: Cobalt transport via ABC system | ATP [cytosol] + H2O [cytosol] + Co2+ [extracellular space] → ADP [cytosol] + Co2+ [cytosol] + H+ [cytosol] + Phosphate [cytosol] | several | - | (AAK04423_1 and AAK04424_1) or (AAK04375_1 and AAK04376_1 and AAK04377_1) | -
CRNabc: L-carnitine transport via ABC system | ATP [cytosol] + H2O [cytosol] + L-Carnitine [extracellular space] → ADP [cytosol] + L-Carnitine [cytosol] + H+ [cytosol] + Phosphate [cytosol] | several | - | AAK04945_1 and AAK04946_1 | -
DACTt3: Diacetyl transport out via proton antiport | H+ [extracellular space] + Diacetyl [cytosol] → H+ [cytosol] + Diacetyl [extracellular space] | several | - | - | -
DALAt2r: D-alanine transport via proton symport | D-Alanine [extracellular space] + H+ [extracellular space] ⇌ D-Alanine [cytosol] + H+ [cytosol] | several | - | AAK04453_1 | -
DDCAt2pp: Dodecanoate transport via proton symport | Dodecanoate (n-C12:0) [periplasm] + H+ [periplasm] → Dodecanoate (n-C12:0) [cytosol] + H+ [cytosol] | several | - | - | -
DEXTRINt2: Dextrin transport in via proton symport | H+ [extracellular space] + Dextrin [extracellular space] → H+ [cytosol] + Dextrin [cytosol] | several | - | - | -
DIPEPabc15: Dipeptide transport via ABC system  cgly | ATP [cytosol] + H2O [cytosol] + Cys-Gly [extracellular space] → ADP [cytosol] + Cys-Gly [cytosol] + H+ [cytosol] + Phosphate [cytosol] | several | - | AAK04441_1 and AAK04443_1 and AAK04444_1 and AAK04445_1 | -
DSERt2: D-serine transport via proton symport | H+ [extracellular space] + D-Serine [extracellular space] ⇌ H+ [cytosol] + D-Serine [cytosol] | several | - | AAK04453_1 | -
FE2abc: Iron (II) transport via ABC system | ATP [cytosol] + H2O [cytosol] + Fe2+ [extracellular space] → ADP [cytosol] + Fe2+ [cytosol] + H+ [cytosol] + Phosphate [cytosol] | several | - | AAK04285_1 | -
FOLt: Folate transport via proton simport | H+ [extracellular space] + Folate [extracellular space] ⇌ H+ [cytosol] + Folate [cytosol] | several | - | - | -
FRUpts: D-fructose transport via PEP:Pyr PTS | Phosphoenolpyruvate [cytosol] + D-Fructose [extracellular space] → D-Fructose 1-phosphate [cytosol] + Pyruvate [cytosol] | several | - | AAK05057_1 or (AAK04215_1 and AAK04216_1 and AAK05057_1) | -
FUMt2r: Fumarate reversible transport via symport | Fumarate [extracellular space] + H+ [extracellular space] ⇌ Fumarate [cytosol] + H+ [cytosol] | several | - | - | -
GAMpts: D-glucosamine transport via PEP:Pyr PTS | Phosphoenolpyruvate [cytosol] + D-Glucosamine [extracellular space] → D-Glucosamine 6-phosphate [cytosol] + Pyruvate [cytosol] | several | - | AAK04215_1 and AAK04216_1 and AAK04524_1 | -
GLCNt2ir: D gluconate transport via proton symport | H+ [extracellular space] + D Gluconate [extracellular space] → H+ [cytosol] + D Gluconate [cytosol] | several | - | - | -
GLCNt2r: D-gluconate transport via proton symport, reversible | D-Gluconate [extracellular space] + H+ [extracellular space] ⇌ D-Gluconate [cytosol] + H+ [cytosol] | several | - | - | -
GLCURt2r: D-glucuronate transport via proton symport, reversible | D-Glucuronate [extracellular space] + H+ [extracellular space] ⇌ D-Glucuronate [cytosol] + H+ [cytosol] | several | - | - | -
GLUabc: L-glutamate transport via ABC system | ATP [cytosol] + H2O [cytosol] + L-Glutamate [extracellular space] → ADP [cytosol] + L-Glutamate [cytosol] + H+ [cytosol] + Phosphate [cytosol] | several | 3.6.3.21 | AAK05894_1 and AAK05895_1 | -
GLY3Pt2: Glycerol 3 phosphate transport in via proton symport | Glycerol 3-phosphate [extracellular space] + H+ [extracellular space] → Glycerol 3-phosphate [cytosol] + H+ [cytosol] | several | - | AAK04653_1 | -
GLYBabc: Glycine betaine transport via ABC system | ATP [cytosol] + H2O [cytosol] + Glycine betaine [extracellular space] → ADP [cytosol] + Glycine betaine [cytosol] + H+ [cytosol] + Phosphate [cytosol] | several | - | (AAK04945_1 and AAK04946_1) or (AAK05549_1 and AAK05550_1) | -
GLYBt2r: Glycine betaine transport via proton symport, reversible | Glycine betaine [extracellular space] + H+ [extracellular space] ⇌ Glycine betaine [cytosol] + H+ [cytosol] | several | - | - | -
GLYCt1: Glycerol transport via uniport (facilitated diffusion) | Glycerol [extracellular space] → Glycerol [cytosol] | several | - | AAK05342_1 | -
HDCAt2pp: Hexadecanoate transport via proton symport | H+ [periplasm] + Hexadecanoate (n-C16:0) [periplasm] → H+ [cytosol] + Hexadecanoate (n-C16:0) [cytosol] | several | - | - | -
HPACt2r: Ydroxyphenylacetate transport in via proton symporter | H+ [extracellular space] + 4-Hydroxyphenylacetate [extracellular space] ⇌ H+ [cytosol] + 4-Hydroxyphenylacetate [cytosol] | several | - | - | -
HQNt6: Hydroquinone transport inout via proton symport | H+ [extracellular space] + Hydroquinone [extracellular space] ⇌ H+ [cytosol] + Hydroquinone [cytosol] | several | - | - | -
ILEabc: L-isoleucine transport via ABC system | ATP [cytosol] + H2O [cytosol] + L-Isoleucine [extracellular space] → ADP [cytosol] + H+ [cytosol] + L-Isoleucine [cytosol] + Phosphate [cytosol] | several | - | - | -
Kt1: Potassium transport via uniport (facilitated diffusion) | Potassium [extracellular space] → Potassium [cytosol] | several | - | AAK05012_1 | -
LACpts: Lactose transport via PEP:Pyr PTS | Phosphoenolpyruvate [cytosol] + Lactose [extracellular space] → Pyruvate [cytosol] + Lactose-6-phosphate [cytosol] | several | - | - | -
MALt4: Namalate symporter | L-Malate [extracellular space] + Sodium [extracellular space] → L-Malate [cytosol] + Sodium [cytosol] | several | - | AAK04999_1 | -
MALTabc: Maltose transport via ABC system | ATP [cytosol] + H2O [cytosol] + Maltose [extracellular space] → ADP [cytosol] + H+ [cytosol] + Maltose [cytosol] + Phosphate [cytosol] | several | 3.6.3.19 | AAK05781_1 and AAK05782_1 and AAK05783_1 | -
MAN1Pt6: MAN1P transport inout via proton symport | H+ [extracellular space] + D-Mannose 1-phosphate [extracellular space] ⇌ H+ [cytosol] + D-Mannose 1-phosphate [cytosol] | several | - | - | -
METabc: L-methionine transport via ABC system | ATP [cytosol] + H2O [cytosol] + L-Methionine [extracellular space] → ADP [cytosol] + H+ [cytosol] + L-Methionine [cytosol] + Phosphate [cytosol] | several | - | AAK04417_1 and AAK04420_1 and AAK04421_1 | -
MG2abc: Magnesium transport via ABC system | ATP [cytosol] + H2O [cytosol] + Magnesium [extracellular space] → ADP [cytosol] + H+ [cytosol] + Magnesium [cytosol] + Phosphate [cytosol] | several | 3.6.3.2 | AAK05581_1 | -
MNabc: Manganese transport via ABC system | ATP [cytosol] + H2O [cytosol] + Mn2+ [extracellular space] → ADP [cytosol] + H+ [cytosol] + Mn2+ [cytosol] + Phosphate [cytosol] | several | 3.6.3.35 | AAK05400_1 or (AAK05414_1 and AAK05415_1 and AAK05416_1) | -
MNLpts: Mannitol transport via PEP:Pyr PTS | Phosphoenolpyruvate [cytosol] + D-Mannitol [extracellular space] → D-Mannitol 1-phosphate [cytosol] + Pyruvate [cytosol] | several | - | - | -
MNt2: Manganese transport in via proton symport | H+ [extracellular space] + Mn2+ [extracellular space] → H+ [cytosol] + Mn2+ [cytosol] | several | - | AAK05180_1 | -
MSO3abc: Methanesulfonate transport via ABC system | ATP [cytosol] + H2O [cytosol] + Methanesulfonate [extracellular space] → ADP [cytosol] + H+ [cytosol] + Methanesulfonate [cytosol] + Phosphate [cytosol] | several | - | - | -
NAt3_2: Sodium proton antiporter (H:NA is 2) | Sodium [cytosol] + 2 H+ [extracellular space] → 2 H+ [cytosol] + Sodium [extracellular space] | several | - | AAK04481_1 | -
NO3t7: Nitrate transport in via nitrite antiport | Nitrite [cytosol] + Nitrate [extracellular space] → Nitrate [cytosol] + Nitrite [extracellular space] | several | - | - | -
OAO5t3pp: O-antigen unit (O5) translocase | H+ [periplasm] + Undecaprenyl diphosphate galactose-rhamnose-mannose-abequose-acetyl [cytosol] → H+ [cytosol] + Undecaprenyl diphosphate galactose-rhamnose-mannose-abequose-acetyl [periplasm] | several | - | - | -
OAO5t3ex: O-antigen unit (O5) translocase | Undecaprenyl diphosphate galactose-rhamnose-mannose-abequose-acetyl [periplasm] → Undecaprenyl diphosphate galactose-rhamnose-mannose-abequose-acetyl [extracellular space] | several | - | - | -
OCDCAt2pp: Octadecanoate transport via proton symport | H+ [periplasm] + Octadecanoate (n-C18:0) [periplasm] → H+ [cytosol] + Octadecanoate (n-C18:0) [cytosol] | several | - | - | -
OCDCEAt2pp: Octadecenoate transport via proton symport | H+ [periplasm] + Octadecenoate (n-C18:1) [periplasm] → H+ [cytosol] + Octadecenoate (n-C18:1) [cytosol] | several | - | - | -
PIabc: Phosphate transport via ABC system | ATP [cytosol] + H2O [cytosol] + Phosphate [extracellular space] → ADP [cytosol] + H+ [cytosol] + 2 Phosphate [cytosol] | several | 3.6.3.27 | AAK05814_1 or (AAK05814_1 and AAK05816_1 and AAK05817_1 and AAK05819_1) | -
PROabc: L-proline transport via ABC system | ATP [cytosol] + H2O [cytosol] + L-Proline [extracellular space] → ADP [cytosol] + H+ [cytosol] + Phosphate [cytosol] + L-Proline [cytosol] | several | - | (AAK04945_1 and AAK04946_1) or (AAK05549_1 and AAK05550_1) | -
RIBFLVt2: Riboflavin transport in via proton symport | H+ [extracellular space] + Riboflavin [extracellular space] → H+ [cytosol] + Riboflavin [cytosol] | several | - | AAK05372_1 | -
SALCpts: Salicin transport via PEP:Pyr PTS | Phosphoenolpyruvate [cytosol] + Salicin [extracellular space] → Pyruvate [cytosol] + Salicin 6-phosphate [cytosol] | several | - | AAK04215_1 and AAK04216_1 and AAK04525_1 | -
SERt2r: L serine reversible transport via proton symport | H+ [extracellular space] + L-Serine [extracellular space] ⇌ H+ [cytosol] + L-Serine [cytosol] | several | - | AAK04453_1 | -
SO4t2: Sulfate transport in via proton symport | H+ [extracellular space] + Sulfate [extracellular space] → H+ [cytosol] + Sulfate [cytosol] | several | - | AAK04148_1 | -
SPMDabc: Spermidine transport via ABC system | ATP [cytosol] + H2O [cytosol] + Spermidine [extracellular space] → ADP [cytosol] + H+ [cytosol] + Phosphate [cytosol] + Spermidine [cytosol] | several | 3.6.3.31 | AAK05261_1 and AAK05262_1 and AAK05263_1 and AAK05264_1 | -
SUCpts: Sucrose transport via PEP:Pyr PTS | Phosphoenolpyruvate [cytosol] + Sucrose [extracellular space] → Pyruvate [cytosol] + Sucrose 6-phosphate [cytosol] | several | - | (AAK04215_1 and AAK04216_1 and AAK04525_1) or (AAK04215_1 and AAK04216_1 and AAK05229_1) | -
THMabc: Thiamine transport via ABC system | ATP [cytosol] + H2O [cytosol] + Thiamin [extracellular space] → ADP [cytosol] + H+ [cytosol] + Phosphate [cytosol] + Thiamin [cytosol] | several | - | - | -
TREpts: Trehalose transport via PEP:Pyr PTS | Phosphoenolpyruvate [cytosol] + Trehalose [extracellular space] → Pyruvate [cytosol] + Alpha,alpha'-Trehalose 6-phosphate [cytosol] | several | 2.7.1.69 | - | -
TTDCAt2pp: Tetradecanoate transport via proton symport | H+ [periplasm] + Tetradecanoate (n-C14:0) [periplasm] → H+ [cytosol] + Tetradecanoate (n-C14:0) [cytosol] | several | - | - | -
URAt2: Uracil transport in via proton symport | H+ [extracellular space] + Uracil [extracellular space] → H+ [cytosol] + Uracil [cytosol] | several | - | AAK05701_1 | -
URATEt_1: Urate permease | H+ [extracellular space] + Urate [extracellular space] ⇌ H+ [cytosol] + Urate [cytosol] | several | - | AAK05245_1 | -
VALt2r: L valine reversible transport via proton symport | H+ [extracellular space] + L-Valine [extracellular space] ⇌ H+ [cytosol] + L-Valine [cytosol] | several | - | - | -
XANt2: Xanthine transport in via proton symport | H+ [extracellular space] + Xanthine [extracellular space] → H+ [cytosol] + Xanthine [cytosol] | several | - | AAK05245_1 | -
XYLt2: D-xylose transport in via proton symport | H+ [extracellular space] + D-Xylose [extracellular space] → H+ [cytosol] + D-Xylose [cytosol] | several | - | AAK05601_1 | -
GLCabc: D-glucose transport via ABC system | ATP [cytosol] + H2O [cytosol] + D-Glucose [extracellular space] → ADP [cytosol] + D-Glucose [cytosol] + H+ [cytosol] + Phosphate [cytosol] | several | 3.6.3.17 | - | -
Cuabc: Copper transport via ABC system | ATP [cytosol] + H2O [cytosol] + Cu2+ [extracellular space] → ADP [cytosol] + Cu2+ [cytosol] + H+ [cytosol] + Phosphate [cytosol] | several | 3.6.3.4 | - | -
Cut1: Copper export via ATPase | ATP [cytosol] + Cu2+ [cytosol] + H2O [cytosol] → ADP [cytosol] + H+ [cytosol] + Phosphate [cytosol] + Cu2+ [extracellular space] | several | 3.6.3.4 | AAK04932_1 or AAK04949_1 or AAK06163_1 | -
FORt2: Formate transport in via proton symport | Formate [extracellular space] + H+ [extracellular space] → Formate [cytosol] + H+ [cytosol] | several | - | AAK05066_1 | -
FORt3: Formate transport out via proton antiport | Formate [cytosol] + H+ [extracellular space] → H+ [cytosol] + Formate [extracellular space] | several | - | - | -
RIBabc: D-ribose transport via ABC system | ATP [cytosol] + H2O [cytosol] + D-Ribose [extracellular space] → ADP [cytosol] + H+ [cytosol] + Phosphate [cytosol] + D-Ribose [cytosol] | several | 3.6.3.17 | AAK05733_1 and AAK05734_1 and AAK05735_1 and AAK05736_1 | -
RIBabc1: D ribose transport out via ABC system | ATP [cytosol] + H2O [cytosol] + D-Ribose [cytosol] → ADP [cytosol] + H+ [cytosol] + Phosphate [cytosol] + D-Ribose [extracellular space] | several | - | AAK05733_1 and AAK05734_1 and AAK05735_1 and AAK05736_1 | -
ZN2t4: Zinc transport out via antiport | Zinc [cytosol] + H+ [extracellular space] + Potassium [extracellular space] → H+ [cytosol] + Potassium [cytosol] + Zinc [extracellular space] | several | - | AAK05705_1 | -
ZNabc: Zinc transport via ABC system | ATP [cytosol] + H2O [cytosol] + Zinc [extracellular space] → ADP [cytosol] + H+ [cytosol] + Phosphate [cytosol] + Zinc [cytosol] | several | 3.6.3.5 | AAK05400_1 or (AAK05414_1 and AAK05415_1 and AAK05416_1) or (AAK06211_1 and AAK06212_1 and AAK06213_1) | -